Biosynthesis of ansamycins in Colwellia psychrerythraea (strain 34H / ATCC BAA-681)
Subsystem of Path2Models BMID000000141798, a genome-scale metabolic model of Colwellia psychrerythraea (strain 34H / ATCC BAA-681). It holds 1 reaction and 1 gene.
The model assigns no subsystems; reactions are grouped by the KEGG pathway of their KEGG reaction, so a group may be only a fragment of its pathway. Arrows are two-way because the pipeline did not curate directions.

1. sedoheptulose-7-phosphate:D-glyceraldehyde-3-phosphate glycolaldehydetransferase (MNXR60191_i), EC 2.2.1.-, 2.2.1.1
   sedoheptulose 7-phosphate(2-) + 1-deoxy-1-imino-D-erythrose 4-phosphate <=> 3-amino-3-deoxy-D-fructose 6-phosphate + D-ribose 5-phosphate  (intracellular)
   Genes: CPS_3872
   KEGG R06590